Biosynthesis of secondary metabolites - Streptomyces deccanensis (part 3 of 3)
KEGG pathway sdec01110
Organism: Streptomyces deccanensis (Prokaryotes > Bacteria > Actinomycetota > Streptomyces)
Genes are placed on KEGG's reference pathway by orthology. The organism may not use every step.

Further reactions
* Phosphatidylethanolamine <=> 1,2-Diacyl-sn-glycerol. Phosphatidylethanolamine + H2O <=> 1,2-Diacyl-sn-glycerol + Ethanolamine phosphate (R02052, EC 3.1.4.3). Catalysed by phospholipase C: L3078_38665.
* Phosphatidylethanolamine <=> Phosphatidyl-N-methylethanolamine. S-Adenosyl-L-methionine + Phosphatidylethanolamine <=> S-Adenosyl-L-homocysteine + Phosphatidyl-N-methylethanolamine (R02056, EC 2.1.1.17). Catalysed by phosphatidylethanolamine/phosphatidyl-N-methylethanolamine N-methyltransferase: L3078_01090.
* Phosphatidyl-N-methylethanolamine <=> Phosphatidyl-N-dimethylethanolamine. S-Adenosyl-L-methionine + Phosphatidyl-N-methylethanolamine <=> S-Adenosyl-L-homocysteine + Phosphatidyl-N-dimethylethanolamine (R03424, EC 2.1.1.71). Catalysed by phosphatidylethanolamine/phosphatidyl-N-methylethanolamine N-methyltransferase: L3078_01090.
* Phosphatidyl-N-dimethylethanolamine <=> Phosphatidylcholine. S-Adenosyl-L-methionine + Phosphatidyl-N-dimethylethanolamine <=> S-Adenosyl-L-homocysteine + Phosphatidylcholine (R01320, EC 2.1.1.71). Catalysed by phosphatidylethanolamine/phosphatidyl-N-methylethanolamine N-methyltransferase: L3078_01090.
* ADP <=> ATP. ATP + NDP <=> ADP + Nucleoside triphosphate (R00331, EC 2.7.4.6). Catalysed by nucleoside-diphosphate kinase: ndk (L3078_15740).
* L-Ornithine <=> L-Glutamate 5-semialdehyde. L-Ornithine + 2-Oxoglutarate <=> L-Glutamate 5-semialdehyde + L-Glutamate (R00667, EC 2.6.1.13). Catalysed by ornithine--oxo-acid transaminase: rocD (L3078_07210), L3078_39055.
* L-Glutamate 5-semialdehyde <=> L-Glutamyl 5-phosphate. L-Glutamate 5-semialdehyde + Orthophosphate + NADP+ <=> L-Glutamyl 5-phosphate + NADPH + H+ (R03313, EC 1.2.1.41). Catalysed by glutamate-5-semialdehyde dehydrogenase: L3078_15640.
* N-Acetyl-L-glutamate 5-semialdehyde <=> N-Acetyl-L-glutamate 5-phosphate. N-Acetyl-L-glutamate 5-semialdehyde + Orthophosphate + NADP+ <=> N-Acetyl-L-glutamate 5-phosphate + NADPH + H+ (R03443, EC 1.2.1.38). Catalysed by N-acetyl-gamma-glutamyl-phosphate reductase: argC (L3078_08965).
* S-Adenosylmethioninamine + Putrescine <=> Spermidine. S-Adenosylmethioninamine + Putrescine <=> 5'-Methylthioadenosine + Spermidine (R01920, EC 2.5.1.16). Catalysed by spermidine synthase: L3078_25585.
* sn-Glycerol 3-phosphate <=> Glycerone phosphate. sn-Glycerol 3-phosphate + NAD+ <=> Glycerone phosphate + NADH + H+ (R00842, EC 1.1.1.94). Catalysed by glycerol-3-phosphate dehydrogenase (NAD(P)+): L3078_32315.
* sn-Glycerol 3-phosphate <=> Glycerone phosphate. sn-Glycerol 3-phosphate + NADP+ <=> Glycerone phosphate + NADPH + H+ (R00844, EC 1.1.1.94). Catalysed by glycerol-3-phosphate dehydrogenase (NAD(P)+): L3078_32315.
* sn-Glycerol 3-phosphate <=> Glycerone phosphate. sn-Glycerol 3-phosphate + FAD <=> Glycerone phosphate + FADH2 (R00848, EC 1.1.5.3). Catalysed by glycerol-3-phosphate dehydrogenase: L3078_09435, L3078_28520.
* D-Ribulose 5-phosphate <=> D-Xylulose 5-phosphate (R01529, EC 5.1.3.1). Catalysed by ribulose-phosphate 3-epimerase: rpe (L3078_08365).
* 2-Polyprenyl-6-methoxy-1,4-benzoquinone <=> 2-Polyprenyl-3-methyl-6-methoxy-1,4-benzoquinone. 2-Polyprenyl-6-methoxy-1,4-benzoquinone + S-Adenosyl-L-methionine <=> 2-Polyprenyl-3-methyl-6-methoxy-1,4-benzoquinone + S-Adenosyl-L-homocysteine (R08774). Catalysed by demethylmenaquinone methyltransferase / 2-methoxy-6-polyprenyl-1,4-benzoquinol methylase: L3078_27480.
* D-Fructose 6-phosphate <=> D-Fructose 1,6-bisphosphate. ATP + D-Fructose 6-phosphate <=> ADP + D-Fructose 1,6-bisphosphate (R00756, EC 2.7.1.11). Catalysed by ATP-dependent phosphofructokinase / diphosphate-dependent phosphofructokinase: L3078_07155, L3078_12450, L3078_31535, L3078_43040.
* D-Fructose 1,6-bisphosphate <=> Glycerone phosphate + D-Glyceraldehyde 3-phosphate (R01068, EC 4.1.2.13). Catalysed by fructose-bisphosphate aldolase, class II: L3078_04945, fbaA (L3078_25605), L3078_36680.
* D-Glyceraldehyde 3-phosphate <=> Glycerone phosphate (R01015, EC 5.3.1.1). Catalysed by triosephosphate isomerase (TIM): tpiA (L3078_11395).
* D-Glyceraldehyde 3-phosphate <=> 3-Phospho-D-glyceroyl phosphate. D-Glyceraldehyde 3-phosphate + Orthophosphate + NAD+ <=> 3-Phospho-D-glyceroyl phosphate + NADH + H+ (R01061, EC 1.2.1.12). Catalysed by glyceraldehyde 3-phosphate dehydrogenase (phosphorylating): L3078_04610, gap (L3078_11405), gap (L3078_22020), gap (L3078_42945).
* D-Glyceraldehyde 3-phosphate + D-Fructose 6-phosphate <=> D-Erythrose 4-phosphate + D-Xylulose 5-phosphate. D-Fructose 6-phosphate + D-Glyceraldehyde 3-phosphate <=> D-Erythrose 4-phosphate + D-Xylulose 5-phosphate (R01067, EC 2.2.1.1). Catalysed by transketolase: tkt (L3078_11275), L3078_16695, L3078_16700, L3078_37640, tkt (L3078_38460), L3078_39160, L3078_39165, L3078_40245, L3078_40250.
* D-Glyceraldehyde 3-phosphate + Sedoheptulose 7-phosphate <=> D-Xylulose 5-phosphate + D-Ribose 5-phosphate. Sedoheptulose 7-phosphate + D-Glyceraldehyde 3-phosphate <=> D-Ribose 5-phosphate + D-Xylulose 5-phosphate (R01641, EC 2.2.1.1). Catalysed by transketolase: tkt, L3078_16695, L3078_16700, L3078_37640, L3078_39160, L3078_39165, L3078_40245, L3078_40250.
* D-Ribose 5-phosphate <=> 5-Phospho-alpha-D-ribose 1-diphosphate. ATP + D-Ribose 5-phosphate <=> AMP + 5-Phospho-alpha-D-ribose 1-diphosphate (R01049, EC 2.7.6.1). Catalysed by ribose-phosphate pyrophosphokinase: L3078_18940, L3078_41035.
* D-Ribose 5-phosphate <=> D-Ribulose 5-phosphate (R01056, EC 5.3.1.6). Catalysed by ribose 5-phosphate isomerase B: L3078_02430, L3078_15825.
* D-Glyceraldehyde 3-phosphate + Sedoheptulose 7-phosphate <=> D-Erythrose 4-phosphate + D-Fructose 6-phosphate. Sedoheptulose 7-phosphate + D-Glyceraldehyde 3-phosphate <=> D-Erythrose 4-phosphate + D-Fructose 6-phosphate (R08575, EC 2.2.1.2). Catalysed by transaldolase: tal (L3078_11280).
* D-Fructose 6-phosphate <=> D-Fructose 1,6-bisphosphate. D-Fructose 1,6-bisphosphate + H2O <=> D-Fructose 6-phosphate + Orthophosphate (R00762, EC 3.1.3.11). Catalysed by fructose-1,6-bisphosphatase II: glpX (L3078_29855).
* D-Fructose 6-phosphate <=> D-Fructose 1,6-bisphosphate. Diphosphate + D-Fructose 6-phosphate <=> Orthophosphate + D-Fructose 1,6-bisphosphate (R00764, EC 2.7.1.90). Catalysed by ATP-dependent phosphofructokinase / diphosphate-dependent phosphofructokinase: L3078_07155, L3078_12450, L3078_31535, L3078_43040.
* D-Mannose 1-phosphate <=> NDP-D-mannose (R11429). Catalysed by NDP-mannose synthase: L3078_04690.
* NDP-D-mannose <=> NDP-4-oxo-6-deoxy-D-mannose (R11430). Catalysed by NDP-hexose 4,6-dehydratase: L3078_04695.
* NDP-2-amino-4-oxo-2,6-dideoxy-D-galactose <=> NDP-2-amino-2,6-dideoxy-D-galactose (R11433). Catalysed by NDP-hexose 4-ketoreductase: L3078_04685, L3078_30345.
* L-2-Aminoadipate <=> 2-Oxoadipate. L-2-Aminoadipate + 2-Oxoglutarate <=> 2-Oxoadipate + L-Glutamate (R01939, EC 2.6.1.39). Catalysed by 2-aminoadipate transaminase: L3078_27045.
* 2-Oxoadipate <=> Glutaryl-CoA. 2-Oxoadipate + CoA + NAD+ <=> Glutaryl-CoA + CO2 + NADH + H+ (R01933, EC 1.2.1.-). Catalysed by dihydrolipoyl dehydrogenase: lpdA.
* Glutaryl-CoA <=> Crotonoyl-CoA. Glutaryl-CoA + Electron-transferring flavoprotein <=> Crotonoyl-CoA + Reduced electron-transferring flavoprotein + CO2 (R02488, EC 1.3.8.6). Catalysed by glutaryl-CoA dehydrogenase: L3078_01040, L3078_10050, L3078_43565, L3078_44045.
* N6-(L-1,3-Dicarboxypropyl)-L-lysine <=> L-Lysine. N6-(L-1,3-Dicarboxypropyl)-L-lysine + NAD+ + H2O <=> L-Lysine + 2-Oxoglutarate + NADH + H+ (R00715, EC 1.5.1.7). Catalysed by saccharopine dehydrogenase (NAD+, L-lysine forming): L3078_38375.
* Deacetylcephalosporin C <=> Cephalosporin C. Cephalosporin C + H2O <=> Deacetylcephalosporin C + Acetate (R03062, EC 3.1.1.41). Catalysed by cephalosporin-C deacetylase: L3078_04405.
* Cephalosporin C <=> (7R)-7-(5-Carboxy-5-oxopentanoyl)aminocephalosporinate. Cephalosporin C + H2O + Oxygen <=> (7R)-7-(5-Carboxy-5-oxopentanoyl)aminocephalosporinate + Ammonia + Hydrogen peroxide (R07400, EC 1.4.3.3). Catalysed by D-amino-acid oxidase: L3078_38900.
* Indole <=> L-Tryptophan. L-Serine + Indole <=> L-Tryptophan + H2O (R00674, EC 4.2.1.20). Catalysed by tryptophan synthase alpha chain: trpA; tryptophan synthase beta chain: trpB.
* L-Arginine <=> Urea + L-Ornithine. L-Arginine + H2O <=> L-Ornithine + Urea (R00551, EC 3.5.3.1). Catalysed by arginase: L3078_37615.
* Urea <=> Urea-1-carboxylate. ATP + Urea + HCO3- <=> ADP + Orthophosphate + Urea-1-carboxylate (R00774, EC 6.3.4.6). Catalysed by urea/guanidine carboxylase: L3078_09270.
* Urea-1-carboxylate <=> CO2. Urea-1-carboxylate + H2O <=> 2 CO2 + 2 Ammonia (R00005, EC 3.5.1.54). Catalysed by allophanate hydrolase: atzF (L3078_09275).
* L-Arginine <=> L-Citrulline. L-Arginine + H2O <=> L-Citrulline + Ammonia (R00552, EC 3.5.3.6). Catalysed by arginine deiminase: L3078_34820.
* L-Arginine <=> Agmatine. L-Arginine <=> Agmatine + CO2 (R00566, EC 4.1.1.19). Catalysed by arginine decarboxylase: L3078_00810, L3078_37740.
* Propanoyl-CoA <=> (S)-Methylmalonyl-CoA. ATP + Propanoyl-CoA + HCO3- <=> ADP + Orthophosphate + (S)-Methylmalonyl-CoA (R01859, EC 6.4.1.3). Catalysed by propionyl-CoA carboxylase beta subunit: L3078_06890; acetyl-CoA/propionyl-CoA/long-chain acyl-CoA carboxylase, biotin carboxylase, biotin carboxyl carrier protein: L3078_05725, L3078_20565, L3078_29285; propionyl-CoA/long-chain acyl-CoA carboxylase carboxyl transferase subunit: L3078_05710, L3078_29305; acyl-CoA carboxylase epsilon subunit: L3078_29300.
* Prephenate <=> 3-(4-Hydroxyphenyl)pyruvate. Prephenate + NAD+ <=> 3-(4-Hydroxyphenyl)pyruvate + CO2 + NADH + H+ (R01728, EC 1.3.1.12). Catalysed by prephenate dehydrogenase: L3078_10145, L3078_43255.
* Demethylphosphinothricin <=> N-Acetyldemethylphosphinothricin. Demethylphosphinothricin + Acetyl-CoA <=> N-Acetyldemethylphosphinothricin + CoA (R08871, EC 2.3.1.183). Catalysed by phosphinothricin acetyltransferase: L3078_19450.
* N-Acetylphosphinothricin <=> L-Phosphinothricin. Acetyl-CoA + L-Phosphinothricin <=> CoA + N-Acetylphosphinothricin (R08938, EC 2.3.1.183). Catalysed by phosphinothricin acetyltransferase: L3078_19450.
* Isocitrate <=> Oxalosuccinate. Isocitrate + NADP+ <=> Oxalosuccinate + NADPH + H+ (R01899, EC 1.1.1.42). Catalysed by isocitrate dehydrogenase: L3078_39540.
* Oxalosuccinate <=> 2-Oxoglutarate. Oxalosuccinate <=> 2-Oxoglutarate + CO2 (R00268, EC 1.1.1.42). Catalysed by isocitrate dehydrogenase: L3078_39540.
* (S)-Malate <=> Fumarate. (S)-Malate <=> Fumarate + H2O (R01082, EC 4.2.1.2). Catalysed by fumarate hydratase, class I: L3078_29840; fumarate hydratase, class II: L3078_29835.
* D-Glucose 1-phosphate <=> alpha-D-Glucose 6-phosphate (R00959, EC 5.4.2.2). Catalysed by phosphoglucomutase: pgm (L3078_42700).
* alpha-D-Glucose 6-phosphate <=> beta-D-Glucose 6-phosphate (R02739, EC 5.3.1.9). Catalysed by glucose-6-phosphate isomerase: pgi (L3078_11375).
* beta-D-Glucose 6-phosphate <=> D-Glucono-1,5-lactone 6-phosphate. beta-D-Glucose 6-phosphate + NADP+ <=> D-Glucono-1,5-lactone 6-phosphate + NADPH + H+ (R02736, EC 1.1.1.363, 1.1.1.49). Catalysed by glucose-6-phosphate 1-dehydrogenase: zwf (L3078_11285), zwf (L3078_38455).
* D-Glucono-1,5-lactone 6-phosphate <=> 6-Phospho-D-gluconate. D-Glucono-1,5-lactone 6-phosphate + H2O <=> 6-Phospho-D-gluconate (R02035, EC 3.1.1.31). Catalysed by 6-phosphogluconolactonase: pgl (L3078_11295); 6-phosphogluconolactonase: L3078_02790, L3078_40965.
* 6-Phospho-D-gluconate <=> D-Ribulose 5-phosphate. 6-Phospho-D-gluconate + NADP+ <=> D-Ribulose 5-phosphate + CO2 + NADPH + H+ (R01528, EC 1.1.1.44). Catalysed by 6-phosphogluconate dehydrogenase: gnd (L3078_23015), gnd (L3078_38445), gndA (L3078_39620).
* 6-Phospho-D-gluconate <=> D-Ribulose 5-phosphate. 6-Phospho-D-gluconate + NAD+ <=> D-Ribulose 5-phosphate + CO2 + NADH + H+ (R10221, EC 1.1.1.343). Catalysed by 6-phosphogluconate dehydrogenase: gnd, gndA.
* beta-D-Glucose 6-phosphate <=> D-Glucono-1,5-lactone 6-phosphate. beta-D-Glucose 6-phosphate + NAD+ <=> D-Glucono-1,5-lactone 6-phosphate + NADH + H+ (R10907, EC 1.1.1.363). Catalysed by glucose-6-phosphate 1-dehydrogenase: zwf.
* alpha-D-Glucose 6-phosphate <=> beta-D-Fructose 6-phosphate (R02740, EC 5.3.1.9). Catalysed by glucose-6-phosphate isomerase: pgi.
* alpha-D-Glucose 6-phosphate <=> D-Fructose 6-phosphate (R13199, EC 5.3.1.9). Catalysed by glucose-6-phosphate isomerase: pgi.
* D-Glucose 1-phosphate <=> D-Glucose 6-phosphate (R08639, EC 5.4.2.2). Catalysed by phosphoglucomutase: pgm.
* D-Glucose 6-phosphate <=> D-Glucose. ATP + D-Glucose <=> ADP + D-Glucose 6-phosphate (R00299, EC 2.7.1.2). Catalysed by glucokinase: L3078_05050, L3078_12495, L3078_20805, L3078_37210.
* D-Gluconic acid <=> 6-Phospho-D-gluconate. ATP + D-Gluconic acid <=> ADP + 6-Phospho-D-gluconate (R01737, EC 2.7.1.12). Catalysed by gluconokinase: L3078_09625.
* D-Glucose 6-phosphate <=> D-Fructose 6-phosphate (R00771, EC 5.3.1.9). Catalysed by glucose-6-phosphate isomerase: pgi.
* D-Glucose 6-phosphate <=> 1D-myo-Inositol 3-phosphate (R07324, EC 5.5.1.4). Catalysed by myo-inositol-1-phosphate synthase: L3078_22910, L3078_38060.
* 1D-myo-Inositol 3-phosphate <=> myo-Inositol. 1D-myo-Inositol 3-phosphate + H2O <=> myo-Inositol + Orthophosphate (R01187, EC 3.1.3.25). Catalysed by myo-inositol-1(or 4)-monophosphatase: L3078_33680.
* myo-Inositol <=> 2,4,6/3,5-Pentahydroxycyclohexanone. myo-Inositol + NAD+ <=> 2,4,6/3,5-Pentahydroxycyclohexanone + NADH + H+ (R01183, EC 1.1.1.18). Catalysed by myo-inositol 2-dehydrogenase / D-chiro-inositol 1-dehydrogenase: L3078_37200, L3078_38305, L3078_40785, L3078_40825.
* Starch <=> D-Glucose 1-phosphate. Starch + Orthophosphate <=> Amylose + D-Glucose 1-phosphate (R02111, EC 2.4.1.1). Catalysed by glycogen phosphorylase: L3078_31630; 4-alpha-glucanotransferase: malQ (L3078_15990).
* Starch <=> Maltose + Dextrin. Starch <=> Dextrin + Maltose (R02112, EC 3.2.1.1). Catalysed by alpha-amylase: L3078_13010; maltose alpha-D-glucosyltransferase / alpha-amylase: treS (L3078_04570), treS (L3078_31615).
* Maltodextrin <=> Maltose. Maltodextrin + H2O <=> Maltose (R11262, EC 3.2.1.1). Catalysed by alpha-amylase: L3078_13010; maltose alpha-D-glucosyltransferase / alpha-amylase: treS.
* alpha,alpha-Trehalose <=> D-Glucose. alpha,alpha-Trehalose + Orthophosphate <=> D-Glucose + beta-D-Glucose 1-phosphate (R02727, EC 2.4.1.64). Catalysed by alpha,alpha-trehalose phosphorylase: L3078_41635.
* L-Homoserine <=> O-Succinyl-L-homoserine. Succinyl-CoA + L-Homoserine <=> CoA + O-Succinyl-L-homoserine (R01777, EC 2.3.1.46). Catalysed by homoserine O-succinyltransferase/O-acetyltransferase: L3078_17245.
* O-Succinyl-L-homoserine <=> Succinate + L-Cystathionine. O-Succinyl-L-homoserine + L-Cysteine <=> L-Cystathionine + Succinate (R03260, EC 2.5.1.48). Catalysed by cystathionine gamma-synthase: L3078_29405.
* Succinate <=> Succinyl-CoA. ATP + Succinate + CoA <=> ADP + Orthophosphate + Succinyl-CoA (R00405, EC 6.2.1.5). Catalysed by succinyl-CoA synthetase alpha subunit: sucD (L3078_28715), sucD (L3078_38120); succinyl-CoA synthetase beta subunit: sucC (L3078_28710), sucC (L3078_38115).
* Succinate <=> Fumarate. Quinone + Succinate <=> Hydroquinone + Fumarate (R02164, EC 1.3.5.1). Catalysed by succinate dehydrogenase flavoprotein subunit: sdhA (L3078_28980), L3078_29985, L3078_39770; succinate dehydrogenase iron-sulfur subunit: L3078_28975, L3078_29980, L3078_39775; succinate dehydrogenase cytochrome b subunit: sdhC (L3078_28990), L3078_39765; succinate dehydrogenase membrane anchor subunit: L3078_28985.
* L-Threonine <=> Glycine. L-Threonine <=> Glycine + Acetaldehyde (R00751, EC 4.1.2.48). Catalysed by threonine aldolase: L3078_05115.
* L-Threonine <=> 2-Oxobutanoate. L-Threonine <=> 2-Oxobutanoate + Ammonia (R00996, EC 4.3.1.19). Catalysed by threonine dehydratase: ilvA, L3078_41695.
* gamma-Carotene <=> Chlorobactene. gamma-Carotene + 2 Acceptor <=> Chlorobactene + 2 Reduced acceptor (R07541, EC 1.3.99.39). Catalysed by carotenoid phi-ring synthase / carotenoid chi-ring synthase: L3078_42650.
* beta-Citronellol <=> (R)-(+)-Citronellal. beta-Citronellol + NAD+ <=> (R)-(+)-Citronellal + NADH + H+ (R10125, EC 1.1.1.-). Catalysed by citronellol/citronellal dehydrogenase: L3078_40520.
* Penicillin <=> 6-Aminopenicillanate. Penicillin + H2O <=> Carboxylate + 6-Aminopenicillanate (R02170, EC 3.5.1.11). Catalysed by penicillin G amidase: L3078_19350, L3078_22080.
* Penicillin <=> Penicilloic acid. Penicillin + H2O <=> Penicilloic acid (R06363, EC 3.5.2.6). Catalysed by beta-lactamase class A: bla (L3078_27170).
* Fe-coproporphyrin III <=> Coproporphyrin III. Fe-coproporphyrin III + 2 H+ <=> Coproporphyrin III + Fe2+ (R11329, EC 4.99.1.9). Catalysed by protoporphyrin/coproporphyrin ferrochelatase: L3078_33675.
* Aminofructose 6-phosphate <=> Iminoerythrose 4-phosphate. Aminofructose 6-phosphate + D-Ribose 5-phosphate <=> Iminoerythrose 4-phosphate + Sedoheptulose 7-phosphate (R06590, EC 2.2.1.1). Catalysed by transketolase: tkt, L3078_16695, L3078_16700, L3078_37640, L3078_39160, L3078_39165, L3078_40245, L3078_40250.
* AMP <=> ADP. ATP + AMP <=> 2 ADP (R00127, EC 2.7.4.3). Catalysed by adenylate kinase: L3078_28250.
* IMP <=> 1-(5'-Phosphoribosyl)-5-formamido-4-imidazolecarboxamide. IMP + H2O <=> 1-(5'-Phosphoribosyl)-5-formamido-4-imidazolecarboxamide (R01127, EC 3.5.4.10). Catalysed by phosphoribosylaminoimidazolecarboxamide formyltransferase / IMP cyclohydrolase: purH (L3078_28740).
* IMP <=> Xanthosine 5'-phosphate. IMP + NAD+ + H2O <=> Xanthosine 5'-phosphate + NADH + H+ (R01130, EC 1.1.1.205). Catalysed by IMP dehydrogenase: guaB (L3078_28505), L3078_28510.
* Xanthosine 5'-phosphate <=> Xanthine. Xanthosine 5'-phosphate + Diphosphate <=> Xanthine + 5-Phospho-alpha-D-ribose 1-diphosphate (R02142, EC 2.4.2.8). Catalysed by hypoxanthine phosphoribosyltransferase: hpt (L3078_26620).
* Xanthosine 5'-phosphate <=> Xanthosine. Xanthosine 5'-phosphate + H2O <=> Xanthosine + Orthophosphate (R02719, EC 3.1.3.5). Catalysed by 5'-nucleotidase: L3078_21395, L3078_34790; 5'-nucleotidase: L3078_17285.
* Xanthosine <=> Xanthine. Xanthosine + Orthophosphate <=> Xanthine + alpha-D-Ribose 1-phosphate (R02297, EC 2.4.2.1). Catalysed by purine-nucleoside phosphorylase: L3078_29260; purine-nucleoside phosphorylase: deoD (L3078_34765).
* L-Asparagine <=> L-Aspartate. L-Asparagine + H2O <=> L-Aspartate + Ammonia (R00485, EC 3.5.1.1). Catalysed by L-asparaginase: L3078_34435.
* Sulfate <=> Adenylyl sulfate. ATP + Sulfate <=> Diphosphate + Adenylyl sulfate (R00529, EC 2.7.7.4). Catalysed by sulfate adenylyltransferase subunit 1: L3078_35730; sulfate adenylyltransferase subunit 2: cysD (L3078_35735).
* L-Asparagine <=> L-Aspartate. ATP + L-Aspartate + L-Glutamine + H2O <=> AMP + Diphosphate + L-Asparagine + L-Glutamate (R00578, EC 6.3.5.4). Catalysed by asparagine synthase (glutamine-hydrolysing): L3078_06075.
* N-Acetylornithine <=> L-Ornithine. N-Acetylornithine + H2O <=> Acetate + L-Ornithine (R00669, EC 3.5.1.16). Catalysed by acetylornithine deacetylase: L3078_00885.
* Ethanol <=> Acetaldehyde. Ethanol + NADP+ <=> Acetaldehyde + NADPH + H+ (R00746, EC 1.1.1.2). Catalysed by alcohol dehydrogenase (NADP+): L3078_29375, L3078_44280.
* Ethanol <=> Acetaldehyde. Ethanol + NAD+ <=> Acetaldehyde + NADH + H+ (R00754, EC 1.1.1.1). Catalysed by alcohol dehydrogenase: L3078_04810, L3078_06260; S-(hydroxymethyl)glutathione dehydrogenase / alcohol dehydrogenase: L3078_06265, L3078_09785, L3078_13660; acetaldehyde dehydrogenase / alcohol dehydrogenase: adhE (L3078_42845); alcohol dehydrogenase, propanol-preferring: L3078_01240, adhP (L3078_42780).
* 5-Phosphoribosylamine <=> 5-Phospho-alpha-D-ribose 1-diphosphate. 5-Phosphoribosylamine + Diphosphate + L-Glutamate <=> L-Glutamine + 5-Phospho-alpha-D-ribose 1-diphosphate + H2O (R01072, EC 2.4.2.14). Catalysed by amidophosphoribosyltransferase: purF (L3078_21895).
* L-Leucine <=> 4-Methyl-2-oxopentanoate. L-Leucine + 2-Oxoglutarate <=> 4-Methyl-2-oxopentanoate + L-Glutamate (R01090, EC 2.6.1.42). Catalysed by branched-chain amino acid aminotransferase: L3078_08770, L3078_32145.
* Butanoyl-CoA <=> Crotonoyl-CoA. Butanoyl-CoA + FAD <=> FADH2 + Crotonoyl-CoA (R01175, EC 1.3.8.7). Catalysed by acyl-CoA dehydrogenase: L3078_01120, L3078_04145, L3078_09685, L3078_34875, L3078_44135.
* alpha-D-Glucose <=> beta-D-Glucose (R01602, EC 5.1.3.3). Catalysed by aldose 1-epimerase: L3078_14155, L3078_14290, L3078_25595.
* beta-D-Glucose <=> beta-D-Glucose 6-phosphate. ATP + beta-D-Glucose <=> ADP + beta-D-Glucose 6-phosphate (R01600, EC 2.7.1.2). Catalysed by glucokinase: L3078_05050, L3078_12495, L3078_20805, L3078_37210.
* beta-D-Glucose <=> beta-D-Glucose 6-phosphate. Polyphosphate + beta-D-Glucose <=> Polyphosphate + beta-D-Glucose 6-phosphate (R02187, EC 2.7.1.63). Catalysed by polyphosphate glucokinase: L3078_29885.
* Apo-[acyl-carrier protein] <=> Acyl-carrier protein. CoA + Apo-[acyl-carrier protein] <=> Adenosine 3',5'-bisphosphate + Acyl-carrier protein (R01625, EC 2.7.8.7). Catalysed by holo-[acyl-carrier protein] synthase: L3078_28335.
* alpha-D-Glucose <=> alpha-D-Glucose 6-phosphate. ATP + alpha-D-Glucose <=> ADP + alpha-D-Glucose 6-phosphate (R01786, EC 2.7.1.2). Catalysed by glucokinase: L3078_05050, L3078_12495, L3078_20805, L3078_37210.
* (S)-3-Hydroxybutanoyl-CoA <=> Acetoacetyl-CoA. (S)-3-Hydroxybutanoyl-CoA + NAD+ <=> Acetoacetyl-CoA + NADH + H+ (R01975, EC 1.1.1.35). Catalysed by 3-hydroxyacyl-CoA dehydrogenase / enoyl-CoA hydratase / 3-hydroxybutyryl-CoA epimerase: L3078_38860.
* alpha-D-Glucose <=> alpha-D-Glucose 6-phosphate. Polyphosphate + alpha-D-Glucose <=> Polyphosphate + alpha-D-Glucose 6-phosphate (R02189, EC 2.7.1.63). Catalysed by polyphosphate glucokinase: L3078_29885.
* N-Acetylornithine <=> N-Acetyl-L-glutamate 5-semialdehyde. N-Acetylornithine + 2-Oxoglutarate <=> N-Acetyl-L-glutamate 5-semialdehyde + L-Glutamate (R02283, EC 2.6.1.11). Catalysed by acetylornithine/N-succinyldiaminopimelate aminotransferase: L3078_08950.
* Bilirubin beta-diglucuronide <=> D-Urobilinogen. Bilirubin beta-diglucuronide + 2 H2O + 3 Reduced acceptor <=> D-Urobilinogen + 2 D-Glucuronate + 3 Acceptor (R04979, EC 3.2.1.31). Catalysed by beta-glucuronidase: L3078_01395.
* Prunasin <=> Mandelonitrile. Prunasin + H2O <=> Mandelonitrile + D-Glucose (R02558, EC 3.2.1.21). Catalysed by beta-glucosidase: L3078_06760, L3078_14160, L3078_32780; beta-glucosidase: L3078_15205, L3078_16980.
* Long-chain alcohol <=> Wax ester. Long-chain acyl-CoA + Long-chain alcohol <=> CoA + Wax ester (R13459, EC 2.3.1.75). Catalysed by wax synthase / diacylglycerol O-acyltransferase: L3078_39650.
* (R,R)-Butane-2,3-diol <=> (R)-Acetoin. (R,R)-Butane-2,3-diol + NAD+ <=> (R)-Acetoin + NADH + H+ (R02946, EC 1.1.1.4). Catalysed by (R,R)-butanediol dehydrogenase / meso-butanediol dehydrogenase / diacetyl reductase: L3078_40120, L3078_40365.
* Prunasin <=> Amygdalin. Prunasin + D-Glucose <=> Amygdalin + H2O (R02985, EC 3.2.1.21). Catalysed by beta-glucosidase: L3078_06760, L3078_14160, L3078_32780; beta-glucosidase: L3078_15205, L3078_16980.
* (S)-3-Hydroxybutanoyl-CoA <=> Crotonoyl-CoA. (S)-3-Hydroxybutanoyl-CoA <=> Crotonoyl-CoA + H2O (R03026, EC 4.2.1.17). Catalysed by enoyl-CoA hydratase: L3078_31695; 3-hydroxyacyl-CoA dehydrogenase / enoyl-CoA hydratase / 3-hydroxybutyryl-CoA epimerase: L3078_38860.
* (S)-2-Methylbutanoyl-CoA <=> 2-Methylbut-2-enoyl-CoA. (S)-2-Methylbutanoyl-CoA + Acceptor <=> 2-Methylbut-2-enoyl-CoA + Reduced acceptor (R03172, EC 1.3.8.5, 1.3.8.7). Catalysed by acyl-CoA dehydrogenase: L3078_01120, L3078_04145, L3078_09685, L3078_34875, L3078_44135; short-chain 2-methylacyl-CoA dehydrogenase: L3078_16855.
* Links (S)-2-Methylbutanoyl-CoA and CoA. (S)-2-Methylbutanoyl-CoA + Enzyme N6-(dihydrolipoyl)lysine <=> CoA + [Dihydrolipoyllysine-residue (2-methylpropanoyl)transferase] S-(2-methylbutanoyl)dihydrolipoyllysine (R03174, EC 2.3.1.168). Catalysed by 2-oxoisovalerate dehydrogenase E2 component (dihydrolipoyl transacylase): L3078_23245, L3078_23315.
* 5-Phosphoribosylamine <=> 5'-Phosphoribosylglycinamide. ATP + 5-Phosphoribosylamine + Glycine <=> ADP + Orthophosphate + 5'-Phosphoribosylglycinamide (R04144, EC 6.3.4.13). Catalysed by phosphoribosylamine---glycine ligase: purD (L3078_21985).
* 5'-Phosphoribosylglycinamide <=> 5'-Phosphoribosyl-N-formylglycinamide. 10-Formyltetrahydrofolate + 5'-Phosphoribosylglycinamide <=> Tetrahydrofolate + 5'-Phosphoribosyl-N-formylglycinamide (R04325, EC 2.1.2.2). Catalysed by phosphoribosylglycinamide formyltransferase 1: purN (L3078_28735).
* 5'-Phosphoribosyl-N-formylglycinamide <=> 2-(Formamido)-N1-(5'-phosphoribosyl)acetamidine. ATP + 5'-Phosphoribosyl-N-formylglycinamide + L-Glutamine + H2O <=> ADP + Orthophosphate + 2-(Formamido)-N1-(5'-phosphoribosyl)acetamidine + L-Glutamate (R04463, EC 6.3.5.3). Catalysed by phosphoribosylformylglycinamidine synthase subunit PurS: purS (L3078_21925); phosphoribosylformylglycinamidine synthase subunit PurQ / glutaminase: purQ; phosphoribosylformylglycinamidine synthase subunit PurL: purL (L3078_21915).
* 2-(Formamido)-N1-(5'-phosphoribosyl)acetamidine <=> Aminoimidazole ribotide. ATP + 2-(Formamido)-N1-(5'-phosphoribosyl)acetamidine <=> ADP + Orthophosphate + Aminoimidazole ribotide (R04208, EC 6.3.3.1). Catalysed by phosphoribosylformylglycinamidine cyclo-ligase: purM (L3078_21890).
* Aminoimidazole ribotide <=> 5-Carboxyamino-1-(5-phospho-D-ribosyl)imidazole. ATP + Aminoimidazole ribotide + HCO3- <=> ADP + Orthophosphate + 5-Carboxyamino-1-(5-phospho-D-ribosyl)imidazole (R07404, EC 6.3.4.18). Catalysed by 5-(carboxyamino)imidazole ribonucleotide synthase: L3078_18590.
* 5-Carboxyamino-1-(5-phospho-D-ribosyl)imidazole <=> 1-(5-Phospho-D-ribosyl)-5-amino-4-imidazolecarboxylate (R07405, EC 5.4.99.18). Catalysed by 5-(carboxyamino)imidazole ribonucleotide mutase: purE (L3078_18585).
* 1-(5-Phospho-D-ribosyl)-5-amino-4-imidazolecarboxylate <=> 1-(5'-Phosphoribosyl)-5-amino-4-(N-succinocarboxamide)-imidazole. ATP + 1-(5-Phospho-D-ribosyl)-5-amino-4-imidazolecarboxylate + L-Aspartate <=> ADP + Orthophosphate + 1-(5'-Phosphoribosyl)-5-amino-4-(N-succinocarboxamide)-imidazole (R04591, EC 6.3.2.6). Catalysed by phosphoribosylaminoimidazole-succinocarboxamide synthase: L3078_21970.
* 1-(5'-Phosphoribosyl)-5-amino-4-(N-succinocarboxamide)-imidazole <=> 1-(5'-Phosphoribosyl)-5-amino-4-imidazolecarboxamide. 1-(5'-Phosphoribosyl)-5-amino-4-(N-succinocarboxamide)-imidazole <=> Fumarate + 1-(5'-Phosphoribosyl)-5-amino-4-imidazolecarboxamide (R04559, EC 4.3.2.2). Catalysed by adenylosuccinate lyase: purB (L3078_07440).
* 1-(5'-Phosphoribosyl)-5-amino-4-imidazolecarboxamide <=> 1-(5'-Phosphoribosyl)-5-formamido-4-imidazolecarboxamide. 10-Formyltetrahydrofolate + 1-(5'-Phosphoribosyl)-5-amino-4-imidazolecarboxamide <=> Tetrahydrofolate + 1-(5'-Phosphoribosyl)-5-formamido-4-imidazolecarboxamide (R04560, EC 2.1.2.3). Catalysed by phosphoribosylaminoimidazolecarboxamide formyltransferase / IMP cyclohydrolase: purH.
* (2S,3S)-3-Hydroxy-2-methylbutanoyl-CoA <=> 2-Methylacetoacetyl-CoA. (2S,3S)-3-Hydroxy-2-methylbutanoyl-CoA + NAD+ <=> 2-Methylacetoacetyl-CoA + NADH + H+ (R04203, EC 1.1.1.35). Catalysed by 3-hydroxyacyl-CoA dehydrogenase / enoyl-CoA hydratase / 3-hydroxybutyryl-CoA epimerase: L3078_38860.
* (2S,3S)-3-Hydroxy-2-methylbutanoyl-CoA <=> 2-Methylbut-2-enoyl-CoA. (2S,3S)-3-Hydroxy-2-methylbutanoyl-CoA <=> 2-Methylbut-2-enoyl-CoA + H2O (R04204, EC 4.2.1.17). Catalysed by enoyl-CoA hydratase: L3078_31695; 3-hydroxyacyl-CoA dehydrogenase / enoyl-CoA hydratase / 3-hydroxybutyryl-CoA epimerase: L3078_38860.
* 2-Octaprenyl-6-methoxy-1,4-benzoquinone <=> 2-Octaprenyl-3-methyl-6-methoxy-1,4-benzoquinone. 2-Octaprenyl-6-methoxy-1,4-benzoquinone + S-Adenosyl-L-methionine <=> 2-Octaprenyl-3-methyl-6-methoxy-1,4-benzoquinone + S-Adenosyl-L-homocysteine (R04990). Catalysed by demethylmenaquinone methyltransferase / 2-methoxy-6-polyprenyl-1,4-benzoquinol methylase: L3078_27480.
* Tetrangomycin <=> Rabelomycin (R06656). Catalysed by bifunctional oxygenase/reductase: L3078_20600.
* Diplopterol <=> Squalene. Squalene + H2O <=> Diplopterol (R07323, EC 4.2.1.129). Catalysed by squalene-hopene/tetraprenyl-beta-curcumene cyclase: shc (L3078_39030).
* Butanoyl-CoA <=> Crotonoyl-CoA. Butanoyl-CoA + NADP+ <=> Crotonoyl-CoA + NADPH + H+ (R09738, EC 1.3.1.86). Catalysed by crotonyl-CoA reductase: ccrA (L3078_37530).
* dTDP-6-deoxy-beta-L-talose <=> dTDP-L-rhamnose (R10279, EC 5.1.3.25). Catalysed by dTDP-L-rhamnose 4-epimerase: L3078_25335.
* meso-2,3-Butanediol <=> (S)-Acetoin. meso-2,3-Butanediol + NAD+ <=> (S)-Acetoin + NADH + H+ (R10504, EC 1.1.1.-). Catalysed by (R,R)-butanediol dehydrogenase / meso-butanediol dehydrogenase / diacetyl reductase: L3078_40120, L3078_40365.
* Very-long-chain acyl-CoA <=> Very-long-chain alpha-carboxyacyl-CoA. ATP + Very-long-chain acyl-CoA + HCO3- <=> ADP + Orthophosphate + Very-long-chain alpha-carboxyacyl-CoA (R13256, EC 6.4.1.-). Catalysed by acetyl-CoA/propionyl-CoA/long-chain acyl-CoA carboxylase, biotin carboxylase, biotin carboxyl carrier protein: L3078_05725, L3078_20565, L3078_29285; propionyl-CoA/long-chain acyl-CoA carboxylase carboxyl transferase subunit: L3078_05710, L3078_29305; acyl-CoA carboxylase epsilon subunit: L3078_29300.
* Bilirubin <=> Biliverdin. Bilirubin + Oxidised coenzyme F420-(gamma-Glu)n <=> Biliverdin + Reduced coenzyme F420-(gamma-Glu)n (R12481, EC 1.3.98.-). Catalysed by F420H(2)-dependent biliverdin reductase: L3078_25540, L3078_34370.
* Links Very-long-chain acyl-[acyl-carrier protein] and Very-long-chain trans-2-enoyl-[acyl-carrier protein]. Very-long-chain acyl-[acyl-carrier protein] + NAD+ <=> Very-long-chain trans-2-enoyl-[acyl-carrier protein] + NADH + H+ (R13265, EC 1.3.1.118). Catalysed by meromycolic acid enoyl-[acyl-carrier protein] reductase: fabI.
* UDP-glucose <=> D-Glucose 1-phosphate. UTP + D-Glucose 1-phosphate <=> Diphosphate + UDP-glucose (R00289, EC 2.7.7.9). Catalysed by UTP--glucose-1-phosphate uridylyltransferase: L3078_02010, galU (L3078_19340).
* D-Fructose <=> D-Fructose 6-phosphate. ATP + D-Fructose <=> ADP + D-Fructose 6-phosphate (R00760, EC 2.7.1.4). Catalysed by fructokinase: L3078_11465, L3078_42880.
* Sucrose <=> D-Fructose. Sucrose + H2O <=> D-Fructose + D-Glucose (R00801, EC 3.2.1.20, 3.2.1.26). Catalysed by alpha-glucosidase: L3078_02815, L3078_07990, L3078_13040, L3078_40655, L3078_42590; beta-fructofuranosidase: L3078_14625.
* UDP-glucose <=> alpha,alpha'-Trehalose 6-phosphate. UDP-glucose + alpha-D-Glucose 6-phosphate <=> UDP + alpha,alpha'-Trehalose 6-phosphate (R02737, EC 2.4.1.15). Catalysed by trehalose 6-phosphate synthase: L3078_20785.
* alpha,alpha'-Trehalose 6-phosphate <=> alpha,alpha-Trehalose. alpha,alpha'-Trehalose 6-phosphate + H2O <=> alpha,alpha-Trehalose + Orthophosphate (R02778, EC 3.1.3.12). Catalysed by trehalose 6-phosphate phosphatase: otsB (L3078_20790).
* (S)-3-Methyl-2-oxopentanoic acid + Enzyme N6-(lipoyl)lysine <=> [Dihydrolipoyllysine-residue (2-methylpropanoyl)transferase] S-(2-methylbutanoyl)dihydrolipoyllysine + CO2 (R04225, EC 1.2.4.4). Catalysed by 2-oxoisovalerate dehydrogenase E1 component subunit alpha: pdhA (L3078_23235), pdhA (L3078_23305); 2-oxoisovalerate dehydrogenase E1 component subunit beta: L3078_23240, L3078_23310.
* Prephytoene diphosphate <=> all-trans-Phytoene + Diphosphate (R07270, EC 2.5.1.32). Catalysed by 15-cis-phytoene synthase: hpnD, L3078_42680.
* Enzyme N6-(dihydrolipoyl)lysine + NAD+ <=> Enzyme N6-(lipoyl)lysine + NADH + H+ (R07618, EC 1.8.1.4). Catalysed by dihydrolipoyl dehydrogenase: lpdA.
* Long-chain acyl-[acyl-carrier protein] + NAD+ <=> Long-chain trans-2-enoyl-[acyl-carrier protein] + NADH + H+ (R13261, EC 1.3.1.118). Catalysed by meromycolic acid enoyl-[acyl-carrier protein] reductase: fabI.

Other genes on the map
* L3078_01135: PEP-utilizing enzyme [K01006; EC 2.7.9.1]
* ppdK (L3078_14995): pyruvate, phosphate dikinase [K01006; EC 2.7.9.1]
* ppdK (L3078_42815): pyruvate, phosphate dikinase [K01006; EC 2.7.9.1]
* L3078_02350: lysine N(6)-hydroxylase/L-ornithine N(5)-oxygenase family protein [K10531; EC 1.14.13.195, 1.14.13.196]

Modules complete in this genome
* Valine/isoleucine biosynthesis, pyruvate => valine / 2-oxobutanoate => isoleucine (M00019)
* C10-C20 isoprenoid biosynthesis, bacteria (M00364)
* C10-C20 isoprenoid biosynthesis, archaea (M00365)
* Histidine biosynthesis, PRPP => histidine (M00026)
* Pantothenate biosynthesis, valine/L-aspartate => pantothenate (M00119)
* Threonine biosynthesis, aspartate => homoserine => threonine (M00018)
* Heme biosynthesis, plants and bacteria, glutamate => heme (M00121)
* C5 isoprenoid biosynthesis, non-mevalonate pathway (M00096)
* Lycopene biosynthesis, geranylgeranyl-PP => lycopene (M00097)
* Type II polyketide backbone biosynthesis, acyl-CoA + malonyl-CoA => polyketide (M00778)
* Leucine biosynthesis, 2-oxoisovalerate => 2-oxoisocaproate (M00432)
* Siroheme biosynthesis, glutamyl-tRNA => siroheme (M00846)
* Ornithine-ammonia cycle (M00978)
